A KEGG organism pathway
Organism: Aliarcobacter butzleri RM4018 (Prokaryotes > Bacteria > Campylobacterota > Aliarcobacter)
The steps and any description are KEGG's general ones. This genome's genes are matched to them by orthology.

Reaction sequence 1:
1) Pyruvate => (S)-2-Acetolactate. (S)-2-Acetolactate + CO2 <=> 2 Pyruvate (R00226, EC 2.2.1.6). Catalysed by acetolactate synthase I/II/III large subunit: ilvI (Abu_1156), ilvB (Abu_2149); acetolactate synthase I/III small subunit: ilvH (Abu_1157).
2) (S)-2-Acetolactate <=> 3-Hydroxy-3-methyl-2-oxobutanoic acid (R05071, EC 1.1.1.86). Catalysed by ketol-acid reductoisomerase: ilvC (Abu_0237).
3) 3-Hydroxy-3-methyl-2-oxobutanoic acid => (R)-2,3-Dihydroxy-3-methylbutanoate. (R)-2,3-Dihydroxy-3-methylbutanoate + NADP+ <=> 3-Hydroxy-3-methyl-2-oxobutanoic acid + NADPH + H+ (R04440, EC 1.1.1.86). Catalysed by ketol-acid reductoisomerase: ilvC.
* Alternative to steps 2-3: (S)-2-Acetolactate => (R)-2,3-Dihydroxy-3-methylbutanoate. (R)-2,3-Dihydroxy-3-methylbutanoate + NADP+ <=> (S)-2-Acetolactate + NADPH + H+ (R04439, EC 1.1.1.86). Catalysed by ketol-acid reductoisomerase: ilvC.
4) (R)-2,3-Dihydroxy-3-methylbutanoate => 3-Methyl-2-oxobutanoic acid. (R)-2,3-Dihydroxy-3-methylbutanoate <=> 3-Methyl-2-oxobutanoic acid + H2O (R04441, EC 4.2.1.9). Catalysed by dihydroxy-acid dehydratase: ilvD (Abu_2100).
5) 3-Methyl-2-oxobutanoic acid <=> L-Valine. L-Valine + 2-Oxoglutarate <=> 3-Methyl-2-oxobutanoic acid + L-Glutamate (R01214, EC 2.6.1.42). Catalysed by branched-chain amino acid aminotransferase: ilvE (Abu_0118).
6) New starting compound: 2-Oxobutanoate => (S)-2-Aceto-2-hydroxybutanoate. Pyruvate + 2-Oxobutanoate <=> (S)-2-Aceto-2-hydroxybutanoate + CO2 (R08648, EC 2.2.1.6). Catalysed by acetolactate synthase I/II/III large subunit: ilvI, ilvB; acetolactate synthase I/III small subunit: ilvH.
7) (S)-2-Aceto-2-hydroxybutanoate <=> (R)-3-Hydroxy-3-methyl-2-oxopentanoate (R05069, EC 1.1.1.86). Catalysed by ketol-acid reductoisomerase: ilvC.
8) (R)-3-Hydroxy-3-methyl-2-oxopentanoate => (R)-2,3-Dihydroxy-3-methylpentanoate. (R)-2,3-Dihydroxy-3-methylpentanoate + NADP+ <=> (R)-3-Hydroxy-3-methyl-2-oxopentanoate + NADPH + H+ (R05068, EC 1.1.1.86). Catalysed by ketol-acid reductoisomerase: ilvC.
9) (R)-2,3-Dihydroxy-3-methylpentanoate => (S)-3-Methyl-2-oxopentanoic acid. (R)-2,3-Dihydroxy-3-methylpentanoate <=> (S)-3-Methyl-2-oxopentanoic acid + H2O (R05070, EC 4.2.1.9). Catalysed by dihydroxy-acid dehydratase: ilvD.
10) (S)-3-Methyl-2-oxopentanoic acid <=> L-Isoleucine. L-Isoleucine + 2-Oxoglutarate <=> (S)-3-Methyl-2-oxopentanoic acid + L-Glutamate (R02199, EC 2.6.1.42). Catalysed by branched-chain amino acid aminotransferase: ilvE.

Reaction sequence 2:
1) Oxaloacetate + Acetyl-CoA => Citrate. Citrate + CoA <=> Acetyl-CoA + H2O + Oxaloacetate (R00351, EC 2.3.3.1, 2.3.3.5). Catalysed by citrate synthase: gltA (Abu_0310); 2-methylcitrate synthase: prpC (Abu_0277).
2) Citrate => Isocitrate. Citrate <=> cis-Aconitate + H2O (R01325, EC 4.2.1.3). Catalysed by aconitate hydratase 2 / 2-methylisocitrate dehydratase: acnB (Abu_1439). Then: Isocitrate <=> cis-Aconitate + H2O (R01900, EC 4.2.1.3). Catalysed by aconitate hydratase 2 / 2-methylisocitrate dehydratase: acnB. Alternatively: Citrate <=> Isocitrate (R01324, EC 4.2.1.3). Catalysed by aconitate hydratase 2 / 2-methylisocitrate dehydratase: acnB.
3) Isocitrate => 2-Oxoglutarate. Isocitrate + NADP+ <=> Oxalosuccinate + NADPH + H+ (R01899, EC 1.1.1.42). Catalysed by isocitrate dehydrogenase: icd (Abu_1314). Then: Oxalosuccinate <=> 2-Oxoglutarate + CO2 (R00268, EC 1.1.1.42). Catalysed by isocitrate dehydrogenase: icd. Alternatively: Isocitrate + NADP+ <=> 2-Oxoglutarate + CO2 + NADPH + H+ (R00267, EC 1.1.1.42). Catalysed by isocitrate dehydrogenase: icd.

Reaction sequence 3:
1) L-Glutamate => N-Acetyl-L-glutamate. Acetyl-CoA + L-Glutamate <=> CoA + N-Acetyl-L-glutamate (R00259, EC 2.3.1.1). Catalysed by amino-acid N-acetyltransferase: Abu_0982; glutamate N-acetyltransferase / amino-acid N-acetyltransferase: argJ (Abu_1791).
2) N-Acetyl-L-glutamate => N-Acetyl-L-glutamate 5-phosphate. ATP + N-Acetyl-L-glutamate <=> ADP + N-Acetyl-L-glutamate 5-phosphate (R02649, EC 2.7.2.8). Catalysed by acetylglutamate kinase: argB (Abu_2068).
3) N-Acetyl-L-glutamate 5-phosphate => N-Acetyl-L-glutamate 5-semialdehyde. N-Acetyl-L-glutamate 5-semialdehyde + Orthophosphate + NADP+ <=> N-Acetyl-L-glutamate 5-phosphate + NADPH + H+ (R03443, EC 1.2.1.38). Catalysed by N-acetyl-gamma-glutamyl-phosphate reductase: argC (Abu_0986).
4) N-Acetyl-L-glutamate 5-semialdehyde => N-Acetylornithine. N-Acetylornithine + 2-Oxoglutarate <=> N-Acetyl-L-glutamate 5-semialdehyde + L-Glutamate (R02283, EC 2.6.1.11). Catalysed by acetylornithine/N-succinyldiaminopimelate aminotransferase: argD1 (Abu_0259), argD2 (Abu_1468).
5) N-Acetylornithine => L-Ornithine. N-Acetylornithine + L-Glutamate <=> L-Ornithine + N-Acetyl-L-glutamate (R02282, EC 2.3.1.35). Catalysed by glutamate N-acetyltransferase / amino-acid N-acetyltransferase: argJ.

Reaction sequence 4:
1) 3-Methyl-2-oxobutanoic acid + Acetyl-CoA => alpha-Isopropylmalate. alpha-Isopropylmalate + CoA <=> Acetyl-CoA + 3-Methyl-2-oxobutanoic acid + H2O (R01213, EC 2.3.3.13). Catalysed by 2-isopropylmalate synthase: leuA1 (Abu_0456), leuA2 (Abu_1570).
2) alpha-Isopropylmalate => (2R,3S)-3-Isopropylmalate. alpha-Isopropylmalate <=> 2-Isopropylmaleate + H2O (R03968, EC 4.2.1.33). Catalysed by 3-isopropylmalate/(R)-2-methylmalate dehydratase large subunit: leuC (Abu_0079); 3-isopropylmalate/(R)-2-methylmalate dehydratase small subunit: leuD (Abu_1012). Then: (2R,3S)-3-Isopropylmalate <=> 2-Isopropylmaleate + H2O (R04001, EC 4.2.1.33). Catalysed by 3-isopropylmalate/(R)-2-methylmalate dehydratase large subunit: leuC; 3-isopropylmalate/(R)-2-methylmalate dehydratase small subunit: leuD.
3) (2R,3S)-3-Isopropylmalate => 4-Methyl-2-oxopentanoate. (2R,3S)-3-Isopropylmalate + NAD+ <=> (2S)-2-Isopropyl-3-oxosuccinate + NADH + H+ (R04426, EC 1.1.1.85). Catalysed by 3-isopropylmalate dehydrogenase: leuB (Abu_1013). Then: 4-Methyl-2-oxopentanoate + CO2 <=> (2S)-2-Isopropyl-3-oxosuccinate (R01652). Non-enzymatic.

Reaction sequence 5 (genes listed for only part of it):
1) Pyruvate => (R)-2-Methylmalate. Reaction R07399. No gene is listed for this step.
2) (R)-2-Methylmalate => 2-Methylmaleate. (R)-2-Methylmalate <=> 2-Methylmaleate + H2O (R03896, EC 4.2.1.35). Catalysed by 3-isopropylmalate/(R)-2-methylmalate dehydratase large subunit: leuC; 3-isopropylmalate/(R)-2-methylmalate dehydratase small subunit: leuD.
3) 2-Methylmaleate => D-erythro-3-Methylmalate. 2-Methylmaleate + H2O <=> D-erythro-3-Methylmalate (R03898, EC 4.2.1.35). Catalysed by 3-isopropylmalate/(R)-2-methylmalate dehydratase large subunit: leuC; 3-isopropylmalate/(R)-2-methylmalate dehydratase small subunit: leuD.
4) D-erythro-3-Methylmalate => 2-Oxobutanoate. 2-Oxobutanoate + CO2 + NADH + H+ <=> D-erythro-3-Methylmalate + NAD+ (R00994, EC 1.1.1.85). Catalysed by 3-isopropylmalate dehydrogenase: leuB.

Further reactions:
* L-Aspartate => 4-Phospho-L-aspartate. ATP + L-Aspartate <=> ADP + 4-Phospho-L-aspartate (R00480, EC 2.7.2.4). Catalysed by aspartate kinase: lysC (Abu_1199).
* 4-Phospho-L-aspartate => L-Aspartate 4-semialdehyde. L-Aspartate 4-semialdehyde + Orthophosphate + NADP+ <=> 4-Phospho-L-aspartate + NADPH + H+ (R02291, EC 1.2.1.11). Catalysed by aspartate-semialdehyde dehydrogenase: asd (Abu_1788).
* Links 2-Oxoglutarate + L-Phenylalanine and L-Glutamate + Phenylpyruvate. L-Phenylalanine + 2-Oxoglutarate <=> Phenylpyruvate + L-Glutamate (R00694, EC 2.6.1.1). Catalysed by aspartate aminotransferase: aspB3 (Abu_0925).
* Links 2-Oxoglutarate + L-Tyrosine and L-Glutamate + 3-(4-Hydroxyphenyl)pyruvate. L-Tyrosine + 2-Oxoglutarate <=> 3-(4-Hydroxyphenyl)pyruvate + L-Glutamate (R00734, EC 2.6.1.1). Catalysed by aspartate aminotransferase: aspB3.
* 2-Oxoglutarate => Succinyl-CoA. 2 Reduced ferredoxin + Succinyl-CoA + CO2 + 2 H+ <=> 2 Oxidized ferredoxin + 2-Oxoglutarate + CoA (R01197, EC 1.2.7.11, 1.2.7.3). Catalysed by 2-oxoglutarate/2-oxoacid ferredoxin oxidoreductase subunit alpha: oorA (Abu_0855); 2-oxoglutarate/2-oxoacid ferredoxin oxidoreductase subunit beta: oorB (Abu_0856); 2-oxoglutarate ferredoxin oxidoreductase subunit delta: oorD (Abu_0854); 2-oxoglutarate ferredoxin oxidoreductase subunit gamma: oorC (Abu_0857).
* 2-Oxoglutarate => Succinyl-CoA. 2-Oxoglutarate + CoA + NAD+ <=> Succinyl-CoA + CO2 + NADH + H+ (R08549, EC 1.2.1.105). Catalysed by dihydrolipoyl dehydrogenase: lpdA (Abu_1474).
* 2-Oxoadipate => Glutaryl-CoA. 2-Oxoadipate + CoA + NAD+ <=> Glutaryl-CoA + CO2 + NADH + H+ (R01933, EC 1.2.1.-). Catalysed by dihydrolipoyl dehydrogenase: lpdA.
* 2-Oxoadipate <=> L-2-Aminoadipate. L-2-Aminoadipate + 2-Oxoglutarate <=> 2-Oxoadipate + L-Glutamate (R01939, EC 2.6.1.39). Catalysed by 2-aminoadipate transaminase: Abu_2022.
* Pyruvate => Acetyl-CoA. Pyruvate + CoA + NAD+ <=> Acetyl-CoA + CO2 + NADH + H+ (R00209, EC 1.2.1.104). Catalysed by pyruvate dehydrogenase E1 component: aceE (Abu_1472); dihydrolipoyl dehydrogenase: lpdA; pyruvate dehydrogenase E2 component (dihydrolipoyllysine-residue acetyltransferase): aceF (Abu_1473).
* Pyruvate => Acetyl-CoA. 2 Reduced ferredoxin + Acetyl-CoA + CO2 + 2 H+ <=> 2 Oxidized ferredoxin + Pyruvate + CoA (R01196, EC 1.2.7.11). Catalysed by 2-oxoglutarate/2-oxoacid ferredoxin oxidoreductase subunit alpha: oorA; 2-oxoglutarate/2-oxoacid ferredoxin oxidoreductase subunit beta: oorB.
* 3-Methyl-2-oxobutanoic acid => 2-Methylpropanoyl-CoA. 3-Methyl-2-oxobutanoic acid + CoA + NAD+ <=> 2-Methylpropanoyl-CoA + CO2 + NADH + H+ (R01210, EC 1.2.1.25). Catalysed by dihydrolipoyl dehydrogenase: lpdA.
* 2-Oxobutanoate <=> (S)-2-Aminobutanoate. (S)-2-Aminobutanoate + 2-Oxoglutarate <=> 2-Oxobutanoate + L-Glutamate (R10991, EC 2.6.1.42). Catalysed by branched-chain amino acid aminotransferase: ilvE.
* (S)-3-Methyl-2-oxopentanoic acid => (S)-2-Methylbutanoyl-CoA. (S)-3-Methyl-2-oxopentanoic acid + CoA + NAD+ <=> (S)-2-Methylbutanoyl-CoA + CO2 + NADH + H+ (R03171, EC 1.2.1.25). Catalysed by dihydrolipoyl dehydrogenase: lpdA.
* Oxaloacetate <=> L-Aspartate. L-Aspartate + 2-Oxoglutarate <=> Oxaloacetate + L-Glutamate (R00355, EC 2.6.1.1). Catalysed by aspartate aminotransferase: aspB3.
* alpha-Isopropylmalate => (2R,3S)-3-Isopropylmalate. (2R,3S)-3-Isopropylmalate <=> alpha-Isopropylmalate (R10170, EC 4.2.1.33). Catalysed by 3-isopropylmalate/(R)-2-methylmalate dehydratase large subunit: leuC; 3-isopropylmalate/(R)-2-methylmalate dehydratase small subunit: leuD.
* (2R,3S)-3-Isopropylmalate => 4-Methyl-2-oxopentanoate. (2R,3S)-3-Isopropylmalate + NAD+ <=> 4-Methyl-2-oxopentanoate + CO2 + NADH + H+ (R10052, EC 1.1.1.85). Catalysed by 3-isopropylmalate dehydrogenase: leuB.
* 4-Methyl-2-oxopentanoate <=> L-Leucine. L-Leucine + 2-Oxoglutarate <=> 4-Methyl-2-oxopentanoate + L-Glutamate (R01090, EC 2.6.1.42). Catalysed by branched-chain amino acid aminotransferase: ilvE.
* 4-Methyl-2-oxopentanoate => 3-Methylbutanoyl-CoA. 4-Methyl-2-oxopentanoate + CoA + NAD+ <=> 3-Methylbutanoyl-CoA + CO2 + NADH + H+ (R01651, EC 1.2.1.25). Catalysed by dihydrolipoyl dehydrogenase: lpdA.
* L-Alanine <=> Pyruvate. L-Alanine + Glyoxylate <=> Pyruvate + Glycine (R00369, EC 2.6.1.-). Catalysed by 2-aminoadipate transaminase: Abu_2022.
* 2-(2'-Methylthio)ethylmalic acid <=> 3-(2'-Methylthio)ethylmalic acid (R08620, EC 4.2.1.170). Catalysed by 3-isopropylmalate/(R)-2-methylmalate dehydratase large subunit: leuC.
* Links 2-Oxo-5-methylthiopentanoic acid and Homomethionine. 2-Oxo-5-methylthiopentanoic acid + L-Amino acid <=> Homomethionine + 2-Oxo acid (R08622, EC 2.6.1.-). Catalysed by branched-chain amino acid aminotransferase: ilvE.
* 2-(3'-Methylthio)propylmalic acid <=> 3-(3'-Methylthio)propylmalic acid (R08624, EC 4.2.1.170). Catalysed by 3-isopropylmalate/(R)-2-methylmalate dehydratase large subunit: leuC.
* Links 2-Oxo-6-methylthiohexanoic acid and Dihomomethionine. 2-Oxo-6-methylthiohexanoic acid + L-Amino acid <=> Dihomomethionine + 2-Oxo acid (R08626, EC 2.6.1.-). Catalysed by branched-chain amino acid aminotransferase: ilvE.
* 2-(4'-Methylthio)butylmalic acid <=> 3-(4'-Methylthio)butylmalic acid (R08628, EC 4.2.1.170). Catalysed by 3-isopropylmalate/(R)-2-methylmalate dehydratase large subunit: leuC.
* 2-(5'-Methylthio)pentylmalic acid <=> 3-(5'-Methylthio)pentylmalic acid (R08634, EC 4.2.1.170). Catalysed by 3-isopropylmalate/(R)-2-methylmalate dehydratase large subunit: leuC.
* 2-(6'-Methylthio)hexylmalic acid <=> 3-(6'-Methylthio)hexylmalic acid (R08641, EC 4.2.1.170). Catalysed by 3-isopropylmalate/(R)-2-methylmalate dehydratase large subunit: leuC.
* 2-(7'-Methylthio)heptylmalic acid <=> 3-(7'-Methylthio)heptylmalic acid (R08645, EC 4.2.1.170). Catalysed by 3-isopropylmalate/(R)-2-methylmalate dehydratase large subunit: leuC.

The pathway described above: 2-Oxocarboxylic acid metabolism - Aliarcobacter butzleri RM4018
KEGG pathway abu01210
Class: Pathway map

Modules complete in this genome:
* Valine/isoleucine biosynthesis, pyruvate => valine / 2-oxobutanoate => isoleucine (M00019)
* Ornithine biosynthesis, glutamate => ornithine (M00028)
* Citrate cycle, first carbon oxidation, oxaloacetate => 2-oxoglutarate (M00010)
* Leucine biosynthesis, 2-oxoisovalerate => 2-oxoisocaproate (M00432)
* Pyruvate oxidation, pyruvate => acetyl-CoA (M00307)
